Unknown_SEED_model (yw595/SEED): Peptidoglycan biosynthesis
Organism: Escherichia coli KO11FL
6 reactions and 4 genes.
The model file names no subsystems; reactions are grouped by the subsystem or pathway that their identifiers have in BiGG, VMH, KEGG or MetaCyc, so a group may be only a fragment of its pathway.

1. Undecaprenyl-diphosphate phosphohydrolase, EC 3.6.1.27
   H2O + Bactoprenyl diphosphate <=> Phosphate + H+ + Undecaprenylphosphate  (cytosol)
   Genes: peg.874

2. UDPMurAc(oyl-L-Ala-D-gamma-Glu-L-Lys-D-Ala-D-Ala):undecaprenyl-, EC 2.7.8.13
   Undecaprenylphosphate + UDP-N-acetylmuramoyl-L-alanyl-D-glutamyl-6-carboxy-L-lysyl-D-alanyl- D-alanine <=> UMP + Undecaprenyl-diphospho-N-acetylmuramoyl-L-alanyl-D-glutamyl-meso-2-6-diaminopimeloyl-D-alanyl-D-alanine  (cytosol)
   Genes: peg.1634

3. UDPMurAc(oyl-L-Ala-D-gamma-Glu-L-Lys-D-Ala-D-Ala):undecaprenyl-, EC 2.7.8.13
   Undecaprenylphosphate + UDPMurAc(oyl-L-Ala-D-gamma-Glu-L-Lys-D-Ala-D-Ala) <=> UMP + MurAc(oyl-L-Ala-D-gamma-Glu-L-Lys-D-Ala-D-Ala)-diphospho- undecaprenol  (cytosol)
   Genes: peg.1634

4. UDP-N-acetylglucosamine-N-acetylmuramyl-(pentapeptide)pyrophosphoryl-undecaprenol N-acetylglucosamine transferase, EC 2.4.1.227
   UDP-N-acetylglucosamine + MurAc(oyl-L-Ala-D-gamma-Glu-L-Lys-D-Ala-D-Ala)-diphospho- undecaprenol <=> UDP + Undecaprenyl-diphospho-N-acetylmuramoyl-(N-acetylglucosamine)-L-alanyl-gamma-D-glutamyl-L-lysyl-D-alanyl-D-alanine  (cytosol)
   Genes: peg.1631

5. Undecaprenyl-diphospho-N-acetylmuramoyl-(N-acetylglucosamine)-, EC 6.3.1.2
   ATP + NH3 + Undecaprenyl-diphospho-N-acetylmuramoyl-(N-acetylglucosamine)-L-alanyl-gamma-D-glutamyl-L-lysyl-D-alanyl-D-alanine <=> ADP + Phosphate + H+ + Undecaprenyl-diphospho-N-acetylmuramoyl-(N-acetylglucosamine)-L-alanyl-D-isoglutaminyl-L-lysyl-D-alanyl-D-alanine  (cytosol)
   Genes: peg.3548

6. UDP-N-acetylglucosamine-N-acetylmuramyl-(pentapeptide)pyrophosphoryl-undecaprenol N-acetylglucosamine transferase, EC 2.4.1.227
   UDP-N-acetylglucosamine + Undecaprenyl-diphospho-N-acetylmuramoyl-L-alanyl-D-glutamyl-meso-2-6-diaminopimeloyl-D-alanyl-D-alanine <=> UDP + Undecaprenyl-diphospho-N-acetylmuramoyl--N-acetylglucosamine-L-ala-D-glu-meso-2-6-diaminopimeloyl-D-ala-D-ala  (cytosol)
   Genes: peg.1631

Genes: peg.3548, peg.1634, peg.874, peg.1631